Exchange and demand reactions in an organism or community that the file does not name (part 7 of 7)
Subsystem of modelKMX_Glucoseoxidase (edkerk/pcSecYeastSpecies), a genome-scale metabolic model of an organism or community that the file does not name. It holds 10906 reactions.

Boundary reactions, cytoplasm, closed by default: KLMA 10006 misfolding; KLMA 10007 misfolding; KLMA 10012 misfolding; KLMA 10018 misfolding; KLMA 10035 misfolding; KLMA 10036 misfolding; KLMA 10051 misfolding; KLMA 10065 misfolding; KLMA 10079 misfolding; KLMA 10090 misfolding; KLMA 10097 misfolding; KLMA 10108 misfolding; KLMA 10124 misfolding; KLMA 10126 misfolding; KLMA 10137 misfolding; KLMA 10157 misfolding; KLMA 10176 misfolding; KLMA 10179 misfolding; KLMA 10180 misfolding; KLMA 10182 misfolding; KLMA 10186 misfolding; KLMA 10189 misfolding; KLMA 10192 misfolding; KLMA 10220 misfolding; KLMA 10243 misfolding; KLMA 10253 misfolding; KLMA 10294 misfolding; KLMA 10297 misfolding; KLMA 10305 misfolding; KLMA 10313 misfolding; KLMA 10316 misfolding; KLMA 10317 misfolding; KLMA 10331 misfolding; KLMA 10341 misfolding; KLMA 10389 misfolding; KLMA 10414 misfolding; KLMA 10419 misfolding; KLMA 10433 misfolding; KLMA 10434 misfolding; KLMA 10435 misfolding; KLMA 10436 misfolding; KLMA 10458 misfolding; KLMA 10462 misfolding; KLMA 10464 misfolding; KLMA 10468 misfolding; KLMA 10481 misfolding; KLMA 10483 misfolding; KLMA 10488 misfolding; KLMA 10505 misfolding; KLMA 10511 misfolding; KLMA 10513 misfolding; KLMA 10514 misfolding; KLMA 10524 misfolding; KLMA 10537 misfolding; KLMA 10540 misfolding; KLMA 10587 misfolding; KLMA 10592 misfolding; KLMA 10633 misfolding; KLMA 10663 misfolding; KLMA 10670 misfolding; KLMA 10673 misfolding; KLMA 10677 misfolding; KLMA 10682 misfolding; KLMA 10683 misfolding; KLMA 10705 misfolding; KLMA 10714 misfolding; KLMA 10731 misfolding; KLMA 10735 misfolding; KLMA 10742 misfolding; KLMA 10747 misfolding; KLMA 10752 misfolding; KLMA 10763 misfolding; KLMA 10771 misfolding; KLMA 10781 misfolding; KLMA 10783 misfolding; KLMA 10818 misfolding; KLMA 10819 misfolding; KLMA 10832 misfolding; KLMA 20023 misfolding; KLMA 20042 misfolding; KLMA 20046 misfolding; KLMA 20050 misfolding; KLMA 20074 misfolding; KLMA 20086 misfolding; KLMA 20098 misfolding; KLMA 20110 misfolding; KLMA 20153 misfolding; KLMA 20155 misfolding; KLMA 20165 misfolding; KLMA 20181 misfolding; KLMA 20220 misfolding; KLMA 20246 misfolding; KLMA 20256 misfolding; KLMA 20259 misfolding; KLMA 20276 misfolding; KLMA 20288 misfolding; KLMA 20290 misfolding; KLMA 20296 misfolding; KLMA 20304 misfolding; KLMA 20305 misfolding; KLMA 20331 misfolding; KLMA 20332 misfolding; KLMA 20333 misfolding; KLMA 20354 misfolding; KLMA 20370 misfolding; KLMA 20377 misfolding; KLMA 20407 misfolding; KLMA 20413 misfolding; KLMA 20414 misfolding; KLMA 20431 misfolding; KLMA 20447 misfolding; KLMA 20454 misfolding; KLMA 20459 misfolding; KLMA 20473 misfolding; KLMA 20483 misfolding; KLMA 20493 misfolding; KLMA 20552 misfolding; KLMA 20566 misfolding; KLMA 20597 misfolding; KLMA 20598 misfolding; KLMA 20604 misfolding; KLMA 20619 misfolding; KLMA 20629 misfolding; KLMA 20637 misfolding; KLMA 20643 misfolding; KLMA 20665 misfolding; KLMA 20672 misfolding; KLMA 20679 misfolding; KLMA 20734 misfolding; KLMA 20752 misfolding; KLMA 20753 misfolding; KLMA 20768 misfolding; KLMA 20781 misfolding; KLMA 20796 misfolding; KLMA 20827 misfolding; KLMA 20831 misfolding; KLMA 20832 misfolding; KLMA 20834 misfolding; KLMA 30009 misfolding; KLMA 30011 misfolding; KLMA 30016 misfolding; KLMA 30018 misfolding; KLMA 30024 misfolding; KLMA 30029 misfolding; KLMA 30042 misfolding; KLMA 30047 misfolding; KLMA 30070 misfolding; KLMA 30071 misfolding; KLMA 30075 misfolding; KLMA 30086 misfolding.

Boundary reactions, cytoplasm, closed by default: KLMA 30088 misfolding; KLMA 30099 misfolding; KLMA 30111 misfolding; KLMA 30136 misfolding; KLMA 30149 misfolding; KLMA 30154 misfolding; KLMA 30168 misfolding; KLMA 30199 misfolding; KLMA 30203 misfolding; KLMA 30211 misfolding; KLMA 30225 misfolding; KLMA 30227 misfolding; KLMA 30250 misfolding; KLMA 30254 misfolding; KLMA 30275 misfolding; KLMA 30282 misfolding; KLMA 30295 misfolding; KLMA 30314 misfolding; KLMA 30341 misfolding; KLMA 30365 misfolding; KLMA 30370 misfolding; KLMA 30398 misfolding; KLMA 30403 misfolding; KLMA 30405 misfolding; KLMA 30435 misfolding; KLMA 30449 misfolding; KLMA 30450 misfolding; KLMA 30477 misfolding; KLMA 30491 misfolding; KLMA 30504 misfolding; KLMA 30523 misfolding; KLMA 30526 misfolding; KLMA 30556 misfolding; KLMA 30557 misfolding; KLMA 30562 misfolding; KLMA 30577 misfolding; KLMA 30588 misfolding; KLMA 30602 misfolding; KLMA 30634 misfolding; KLMA 30641 misfolding; KLMA 30643 misfolding; KLMA 30650 misfolding; KLMA 30671 misfolding; KLMA 30687 misfolding; KLMA 30697 misfolding; KLMA 30705 misfolding; KLMA 30709 misfolding; KLMA 30719 misfolding; KLMA 30726 misfolding; KLMA 40007 misfolding; KLMA 40016 misfolding; KLMA 40018 misfolding; KLMA 40026 misfolding; KLMA 40044 misfolding; KLMA 40046 misfolding; KLMA 40053 misfolding; KLMA 40055 misfolding; KLMA 40081 misfolding; KLMA 40090 misfolding; KLMA 40102 misfolding; KLMA 40105 misfolding; KLMA 40107 misfolding; KLMA 40115 misfolding; KLMA 40122 misfolding; KLMA 40124 misfolding; KLMA 40125 misfolding; KLMA 40133 misfolding; KLMA 40148 misfolding; KLMA 40153 misfolding; KLMA 40161 misfolding; KLMA 40163 misfolding; KLMA 40191 misfolding; KLMA 40194 misfolding; KLMA 40198 misfolding; KLMA 40218 misfolding; KLMA 40220 misfolding; KLMA 40225 misfolding; KLMA 40231 misfolding; KLMA 40268 misfolding; KLMA 40290 misfolding; KLMA 40301 misfolding; KLMA 40310 misfolding; KLMA 40338 misfolding; KLMA 40342 misfolding; KLMA 40362 misfolding; KLMA 40365 misfolding; KLMA 40378 misfolding; KLMA 40388 misfolding; KLMA 40418 misfolding; KLMA 40426 misfolding; KLMA 40472 misfolding; KLMA 40487 misfolding; KLMA 40494 misfolding; KLMA 40502 misfolding; KLMA 40510 misfolding; KLMA 40512 misfolding; KLMA 40523 misfolding; KLMA 40524 misfolding; KLMA 40526 misfolding; KLMA 40552 misfolding; KLMA 40556 misfolding; KLMA 40571 misfolding; KLMA 40587 misfolding; KLMA 50016 misfolding; KLMA 50017 misfolding; KLMA 50019 misfolding; KLMA 50022 misfolding; KLMA 50024 misfolding; KLMA 50036 misfolding; KLMA 50038 misfolding; KLMA 50048 misfolding; KLMA 50067 misfolding; KLMA 50076 misfolding; KLMA 50082 misfolding; KLMA 50084 misfolding; KLMA 50113 misfolding; KLMA 50117 misfolding; KLMA 50129 misfolding; KLMA 50151 misfolding; KLMA 50154 misfolding; KLMA 50161 misfolding; KLMA 50178 misfolding; KLMA 50183 misfolding; KLMA 50193 misfolding; KLMA 50217 misfolding; KLMA 50226 misfolding; KLMA 50229 misfolding; KLMA 50241 misfolding; KLMA 50258 misfolding; KLMA 50269 misfolding; KLMA 50270 misfolding; KLMA 50283 misfolding; KLMA 50296 misfolding; KLMA 50304 misfolding; KLMA 50315 misfolding; KLMA 50317 misfolding; KLMA 50328 misfolding; KLMA 50345 misfolding; KLMA 50347 misfolding; KLMA 50349 misfolding; KLMA 50384 misfolding; KLMA 50389 misfolding; KLMA 50402 misfolding; KLMA 50419 misfolding; KLMA 50431 misfolding; KLMA 50452 misfolding; KLMA 50459 misfolding; KLMA 50467 misfolding; KLMA 50471 misfolding; KLMA 50477 misfolding.

Boundary reactions, cytoplasm, closed by default: KLMA 50488 misfolding; KLMA 50492 misfolding; KLMA 50503 misfolding; KLMA 50519 misfolding; KLMA 50533 misfolding; KLMA 50536 misfolding; KLMA 50565 misfolding; KLMA 50575 misfolding; KLMA 50592 misfolding; KLMA 50608 misfolding; KLMA 50610 misfolding; KLMA 50613 misfolding; KLMA 50619 misfolding; KLMA 50631 misfolding; KLMA 50635 misfolding; KLMA 50636 misfolding; KLMA 60006 misfolding; KLMA 60019 misfolding; KLMA 60024 misfolding; KLMA 60029 misfolding; KLMA 60032 misfolding; KLMA 60075 misfolding; KLMA 60078 misfolding; KLMA 60082 misfolding; KLMA 60087 misfolding; KLMA 60125 misfolding; KLMA 60130 misfolding; KLMA 60131 misfolding; KLMA 60162 misfolding; KLMA 60176 misfolding; KLMA 60206 misfolding; KLMA 60219 misfolding; KLMA 60222 misfolding; KLMA 60227 misfolding; KLMA 60260 misfolding; KLMA 60261 misfolding; KLMA 60279 misfolding; KLMA 60282 misfolding; KLMA 60286 misfolding; KLMA 60301 misfolding; KLMA 60317 misfolding; KLMA 60320 misfolding; KLMA 60378 misfolding; KLMA 60382 misfolding; KLMA 60383 misfolding; KLMA 60406 misfolding; KLMA 60412 misfolding; KLMA 60413 misfolding; KLMA 60415 misfolding; KLMA 60423 misfolding; KLMA 60425 misfolding; KLMA 60427 misfolding; KLMA 60434 misfolding; KLMA 60439 misfolding; KLMA 60442 misfolding; KLMA 60445 misfolding; KLMA 60451 misfolding; KLMA 60452 misfolding; KLMA 60461 misfolding; KLMA 60464 misfolding; KLMA 60469 misfolding; KLMA 60476 misfolding; KLMA 60481 misfolding; KLMA 60514 misfolding; KLMA 70014 misfolding; KLMA 70017 misfolding; KLMA 70034 misfolding; KLMA 70044 misfolding; KLMA 70082 misfolding; KLMA 70102 misfolding; KLMA 70123 misfolding; KLMA 70127 misfolding; KLMA 70159 misfolding; KLMA 70162 misfolding; KLMA 70170 misfolding; KLMA 70179 misfolding; KLMA 70183 misfolding; KLMA 70192 misfolding; KLMA 70193 misfolding; KLMA 70219 misfolding; KLMA 70249 misfolding; KLMA 70271 misfolding; KLMA 70278 misfolding; KLMA 70281 misfolding; KLMA 70312 misfolding; KLMA 70349 misfolding; KLMA 70370 misfolding; KLMA 70371 misfolding; KLMA 70385 misfolding; KLMA 70404 misfolding; KLMA 80017 misfolding; KLMA 80018 misfolding; KLMA 80026 misfolding; KLMA 80050 misfolding; KLMA 80051 misfolding; KLMA 80059 misfolding; KLMA 80061 misfolding; KLMA 80066 misfolding; KLMA 80099 misfolding; KLMA 80113 misfolding; KLMA 80142 misfolding; KLMA 80149 misfolding; KLMA 80153 misfolding; KLMA 80165 misfolding; KLMA 80178 misfolding; KLMA 80180 misfolding; KLMA 80200 misfolding; KLMA 80294 misfolding; KLMA 80299 misfolding; KLMA 80301 misfolding; KLMA 80302 misfolding; KLMA 80306 misfolding; KLMA 80312 misfolding; KLMA 80317 misfolding; KLMA 80318 misfolding; KLMA 80332 misfolding; KLMA 80334 misfolding; KLMA 80339 misfolding; KLMA 80344 misfolding; KLMA 80348 misfolding; KLMA 80361 misfolding; KLMA 80367 misfolding; KLMA 80369 misfolding; KLMA 80406 misfolding; KLMA 80412 misfolding; KLMA 10112 misfolding; KLMA 10400 misfolding; KLMA 10480 misfolding; KLMA 10585 misfolding; KLMA 10588 misfolding; KLMA 10729 misfolding; KLMA 10796 misfolding; KLMA 10812 misfolding; KLMA 20078 misfolding; KLMA 20081 misfolding; KLMA 20264 misfolding; KLMA 20391 misfolding; KLMA 20450 misfolding; KLMA 20498 misfolding; KLMA 20650 misfolding; KLMA 20651 misfolding; KLMA 20714 misfolding; KLMA 30033 misfolding; KLMA 30095 misfolding; KLMA 30117 misfolding; KLMA 30171 misfolding; KLMA 30180 misfolding; KLMA 30206 misfolding; KLMA 30210 misfolding; KLMA 30270 misfolding.

Boundary reactions, cytoplasm, closed by default: KLMA 30340 misfolding; KLMA 30428 misfolding; KLMA 30484 misfolding; KLMA 30519 misfolding; KLMA 30546 misfolding; KLMA 30694 misfolding; KLMA 40185 misfolding; KLMA 40330 misfolding; KLMA 40380 misfolding; KLMA 40545 misfolding; KLMA 40560 misfolding; KLMA 50133 misfolding; KLMA 50340 misfolding; KLMA 50374 misfolding; KLMA 50404 misfolding; KLMA 50557 misfolding; KLMA 50598 misfolding; KLMA 60239 misfolding; KLMA 60342 misfolding; KLMA 60344 misfolding; KLMA 60410 misfolding; KLMA 60484 misfolding; KLMA 60508 misfolding; KLMA 60523 misfolding; KLMA 70075 misfolding; KLMA 70137 misfolding; KLMA 70168 misfolding; KLMA 70400 misfolding; KLMA 80036 misfolding; KLMA 80155 misfolding; KLMA 80173 misfolding; KLMA 80181 misfolding; KLMA 10083 misfolding; KLMA 10199 misfolding; KLMA 10275 misfolding; KLMA 10286 misfolding; KLMA 10376 misfolding; KLMA 10503 misfolding; KLMA 10507 misfolding; KLMA 10526 misfolding; KLMA 10531 misfolding; KLMA 10631 misfolding; KLMA 10694 misfolding; KLMA 10700 misfolding; KLMA 10701 misfolding; KLMA 10702 misfolding; KLMA 10719 misfolding; KLMA 10769 misfolding; KLMA 10786 misfolding; KLMA 20031 misfolding; KLMA 20053 misfolding; KLMA 20054 misfolding; KLMA 20084 misfolding; KLMA 20091 misfolding; KLMA 20112 misfolding; KLMA 20268 misfolding; KLMA 20318 misfolding; KLMA 20339 misfolding; KLMA 20340 misfolding; KLMA 20355 misfolding; KLMA 20356 misfolding; KLMA 20403 misfolding; KLMA 20409 misfolding; KLMA 20442 misfolding; KLMA 20482 misfolding; KLMA 20492 misfolding; KLMA 20495 misfolding; KLMA 20525 misfolding; KLMA 20540 misfolding; KLMA 20558 misfolding; KLMA 20590 misfolding; KLMA 20656 misfolding; KLMA 20661 misfolding; KLMA 20742 misfolding; KLMA 20760 misfolding; KLMA 20762 misfolding; KLMA 20783 misfolding; KLMA 20810 misfolding; KLMA 30059 misfolding; KLMA 30060 misfolding; KLMA 30066 misfolding; KLMA 30115 misfolding; KLMA 30184 misfolding; KLMA 30219 misfolding; KLMA 30262 misfolding; KLMA 30264 misfolding; KLMA 30457 misfolding; KLMA 30466 misfolding; KLMA 30469 misfolding; KLMA 30478 misfolding; KLMA 30493 misfolding; KLMA 30594 misfolding; KLMA 30649 misfolding; KLMA 30664 misfolding; KLMA 30712 misfolding; KLMA 40039 misfolding; KLMA 40080 misfolding; KLMA 40094 misfolding; KLMA 40189 misfolding; KLMA 40274 misfolding; KLMA 40393 misfolding; KLMA 40405 misfolding; KLMA 40415 misfolding; KLMA 40432 misfolding; KLMA 40443 misfolding; KLMA 40444 misfolding; KLMA 40452 misfolding; KLMA 40465 misfolding; KLMA 40482 misfolding; KLMA 40493 misfolding; KLMA 40530 misfolding; KLMA 40558 misfolding; KLMA 40577 misfolding; KLMA 40581 misfolding; KLMA 40609 misfolding; KLMA 50008 misfolding; KLMA 50072 misfolding; KLMA 50143 misfolding; KLMA 50146 misfolding; KLMA 50157 misfolding; KLMA 50170 misfolding; KLMA 50200 misfolding; KLMA 50210 misfolding; KLMA 50245 misfolding; KLMA 50262 misfolding; KLMA 50264 misfolding; KLMA 50288 misfolding; KLMA 50418 misfolding; KLMA 50466 misfolding; KLMA 50473 misfolding; KLMA 50474 misfolding; KLMA 50616 misfolding; KLMA 50618 misfolding; KLMA 60008 misfolding; KLMA 60025 misfolding; KLMA 60069 misfolding; KLMA 60146 misfolding; KLMA 60235 misfolding; KLMA 60313 misfolding; KLMA 60407 misfolding; KLMA 60411 misfolding; KLMA 60430 misfolding; KLMA 60438 misfolding; KLMA 60491 misfolding; KLMA 60504 misfolding; KLMA 60532 misfolding; KLMA 60540 misfolding; KLMA 70037 misfolding; KLMA 70070 misfolding; KLMA 70092 misfolding.

Boundary reactions, cytoplasm, closed by default: KLMA 70149 misfolding; KLMA 70155 misfolding; KLMA 70190 misfolding; KLMA 70234 misfolding; KLMA 70297 misfolding; KLMA 70315 misfolding; KLMA 70322 misfolding; KLMA 70358 misfolding; KLMA 70365 misfolding; KLMA 70419 misfolding; KLMA 70422 misfolding; KLMA 70440 misfolding; KLMA 80081 misfolding; KLMA 80096 misfolding; KLMA 80222 misfolding; KLMA 80354 misfolding; KLMA 80365 misfolding; KLMA 80401 misfolding; KLMA 80413 misfolding.

Boundary reactions, vacuolar membrane, leaves the system: KLMA_10102_misfolding; KLMA_20681_misfolding; KLMA_60557_misfolding; KLMA_70424_misfolding; KLMA_80233_misfolding.

Boundary reactions, mitochondrial membrane, closed by default: KLMA_10125_misfolding; KLMA_10163_misfolding; KLMA_10222_misfolding; KLMA_10581_misfolding; KLMA_10794_misfolding; KLMA_20244_misfolding; KLMA_20466_misfolding; KLMA_20608_misfolding; KLMA_40178_misfolding; KLMA_70261_misfolding; KLMA_70307_misfolding; KLMA_80408_misfolding.

Boundary reactions, mitochondrion, closed by default: KLMA 10153 misfolding; KLMA 10279 misfolding; KLMA 10336 misfolding; KLMA 10429 misfolding; KLMA 10439 misfolding; KLMA 10493 misfolding; KLMA 10564 misfolding; KLMA 10621 misfolding; KLMA 10626 misfolding; KLMA 10692 misfolding; KLMA 10695 misfolding; KLMA 10712 misfolding; KLMA 10797 misfolding; KLMA 10804 misfolding; KLMA 10807 misfolding; KLMA 20005 misfolding; KLMA 20043 misfolding; KLMA 20062 misfolding; KLMA 20105 misfolding; KLMA 20158 misfolding; KLMA 20172 misfolding; KLMA 20243 misfolding; KLMA 20278 misfolding; KLMA 20351 misfolding; KLMA 20484 misfolding; KLMA 20559 misfolding; KLMA 20568 misfolding; KLMA 20575 misfolding; KLMA 20808 misfolding; KLMA 20817 misfolding; KLMA 30013 misfolding; KLMA 30089 misfolding; KLMA 30105 misfolding; KLMA 30148 misfolding; KLMA 30196 misfolding; KLMA 30243 misfolding; KLMA 30292 misfolding; KLMA 30312 misfolding; KLMA 30424 misfolding; KLMA 30527 misfolding; KLMA 30530 misfolding; KLMA 30631 misfolding; KLMA 30654 misfolding; KLMA 30679 misfolding; KLMA 30695 misfolding; KLMA 30722 misfolding; KLMA 40047 misfolding; KLMA 40110 misfolding; KLMA 40139 misfolding; KLMA 40238 misfolding; KLMA 40259 misfolding; KLMA 40404 misfolding; KLMA 40470 misfolding; KLMA 40488 misfolding; KLMA 40624 misfolding; KLMA 50012 misfolding; KLMA 50050 misfolding; KLMA 50095 misfolding; KLMA 50104 misfolding; KLMA 50231 misfolding; KLMA 50260 misfolding; KLMA 50274 misfolding; KLMA 50297 misfolding; KLMA 50301 misfolding; KLMA 50333 misfolding; KLMA 50469 misfolding; KLMA 50493 misfolding; KLMA 50513 misfolding; KLMA 50581 misfolding; KLMA 60091 misfolding; KLMA 60167 misfolding; KLMA 60226 misfolding; KLMA 60271 misfolding; KLMA 60335 misfolding; KLMA 60357 misfolding; KLMA 60393 misfolding; KLMA 60462 misfolding; KLMA 60482 misfolding; KLMA 60527 misfolding; KLMA 60529 misfolding; KLMA 60541 misfolding; KLMA 70077 misfolding; KLMA 70175 misfolding; KLMA 70184 misfolding; KLMA 70286 misfolding; KLMA 70339 misfolding; KLMA 70359 misfolding; KLMA 70429 misfolding; KLMA 70443 misfolding; KLMA 70444 misfolding; KLMA 80028 misfolding; KLMA 80130 misfolding; KLMA 80139 misfolding; KLMA 80159 misfolding; KLMA 80221 misfolding; KLMA 80296 misfolding; KLMA 80336 misfolding; KLMA 80375 misfolding; KLMA 80395 misfolding.

Boundary reactions, nucleus, leaves the system: KLMA 10383 misfolding; KLMA 10741 misfolding; KLMA 10772 misfolding; KLMA 20408 misfolding; KLMA 20673 misfolding; KLMA 30224 misfolding; KLMA 30300 misfolding; KLMA 40344 misfolding; KLMA 40588 misfolding; KLMA 50295 misfolding; KLMA 60090 misfolding; KLMA 60114 misfolding; KLMA 60252 misfolding; KLMA 60284 misfolding; KLMA 60493 misfolding; KLMA 70448 misfolding; KLMA 10706 misfolding; KLMA 50462 misfolding; KLMA 10022 misfolding; KLMA 10031 misfolding; KLMA 10085 misfolding; KLMA 10209 misfolding; KLMA 10262 misfolding; KLMA 10302 misfolding; KLMA 10334 misfolding; KLMA 10349 misfolding; KLMA 10388 misfolding; KLMA 10405 misfolding; KLMA 10418 misfolding; KLMA 10484 misfolding; KLMA 10721 misfolding; KLMA 10791 misfolding; KLMA 20051 misfolding; KLMA 20126 misfolding; KLMA 20128 misfolding; KLMA 20139 misfolding; KLMA 20147 misfolding; KLMA 20159 misfolding; KLMA 20173 misfolding; KLMA 20192 misfolding; KLMA 20233 misfolding; KLMA 20302 misfolding; KLMA 20320 misfolding; KLMA 20359 misfolding; KLMA 20373 misfolding; KLMA 20398 misfolding; KLMA 20411 misfolding; KLMA 20437 misfolding; KLMA 20443 misfolding; KLMA 20478 misfolding; KLMA 20508 misfolding; KLMA 20630 misfolding; KLMA 20662 misfolding; KLMA 20682 misfolding; KLMA 20683 misfolding; KLMA 20693 misfolding; KLMA 20738 misfolding; KLMA 20739 misfolding; KLMA 30083 misfolding; KLMA 30128 misfolding; KLMA 30190 misfolding; KLMA 30222 misfolding; KLMA 30229 misfolding; KLMA 30307 misfolding; KLMA 30382 misfolding; KLMA 30393 misfolding; KLMA 30479 misfolding; KLMA 30507 misfolding; KLMA 30511 misfolding; KLMA 30548 misfolding; KLMA 30549 misfolding; KLMA 30656 misfolding; KLMA 40011 misfolding; KLMA 40012 misfolding; KLMA 40072 misfolding; KLMA 40168 misfolding; KLMA 40228 misfolding; KLMA 40243 misfolding; KLMA 40251 misfolding; KLMA 40302 misfolding; KLMA 40328 misfolding; KLMA 40369 misfolding; KLMA 40375 misfolding; KLMA 40422 misfolding; KLMA 40430 misfolding; KLMA 40431 misfolding; KLMA 40435 misfolding; KLMA 40500 misfolding; KLMA 40503 misfolding; KLMA 40546 misfolding; KLMA 40555 misfolding; KLMA 40579 misfolding; KLMA 40607 misfolding; KLMA 40619 misfolding; KLMA 50045 misfolding; KLMA 50057 misfolding; KLMA 50085 misfolding; KLMA 50119 misfolding; KLMA 50186 misfolding; KLMA 50208 misfolding; KLMA 50291 misfolding; KLMA 50311 misfolding; KLMA 50356 misfolding; KLMA 50378 misfolding; KLMA 50385 misfolding; KLMA 50424 misfolding; KLMA 50430 misfolding; KLMA 50445 misfolding; KLMA 50487 misfolding; KLMA 50559 misfolding; KLMA 60062 misfolding; KLMA 60122 misfolding; KLMA 60136 misfolding; KLMA 60153 misfolding; KLMA 60172 misfolding; KLMA 60179 misfolding; KLMA 60197 misfolding; KLMA 60232 misfolding; KLMA 60277 misfolding; KLMA 60396 misfolding; KLMA 70039 misfolding; KLMA 70047 misfolding; KLMA 70197 misfolding; KLMA 70235 misfolding; KLMA 70238 misfolding; KLMA 70282 misfolding; KLMA 70284 misfolding; KLMA 70290 misfolding; KLMA 70362 misfolding; KLMA 70380 misfolding; KLMA 70414 misfolding; KLMA 70415 misfolding; KLMA 70417 misfolding; KLMA 70445 misfolding; KLMA 70449 misfolding; KLMA 80023 misfolding; KLMA 80030 misfolding; KLMA 80126 misfolding; KLMA 80170 misfolding; KLMA 80194 misfolding; KLMA 80272 misfolding; KLMA 80399 misfolding; KLMA 80402 misfolding.

Boundary reactions, peroxisome, leaves the system: KLMA 10437 misfolding; KLMA 10640 misfolding; KLMA 20057 misfolding; KLMA 20263 misfolding; KLMA 20774 misfolding; KLMA 30325 misfolding; KLMA 30640 misfolding; KLMA 40083 misfolding; KLMA 60086 misfolding; KLMA 60243 misfolding; KLMA 60401 misfolding; KLMA 70426 misfolding.

Boundary reactions, vacuole, leaves the system: KLMA 30672 misfolding; KLMA 60073 misfolding; KLMA 30127 misfolding; KLMA 70054 misfolding.

Boundary reactions, endoplasmic reticulum membrane, leaves the system: sec_SRPC_complex; sec_SRC_complex; sec_SEC61C_complex; sec_SSH1C_complex; sec_SPC_complex; sec_Ssa1_Ydj1_Snl1_complex; sec_SEC61SEC63C_complex; sec_Get1_Get2_complex; sec_GPIR_complex; sec_Bst1p_complex; sec_Per1p_complex; sec_Gup1p_complex; sec_Cwh43p_Gpi7p_Mcd4p_complex; sec_Ted1p_complex; sec_Pmt2p_Pmt5p_Pmt1p_Pmt6p_Pmt4p_Pmt3p_complex; sec_OSTC_complex; sec_Cwh41p_complex; sec_Mns1p_complex; sec_Cue1p_Ubc6p_Ubc7p_Hrd1p_Hrd3p_Der1p_complex; sec_Cue1p_Ubc6p_Ubc7p_Yos9p_Hrd1p_Hrd3p_Der1p_Usa1p_complex; sec_Cue1p_Ubc6p_Ubc7p_Doa10p_complex; sec_Sbh1p_Sss1p_Ssh1p_Cdc48p_Ubx2p_Ufd1p_Npl4p_complex; sec_Sec12p_Sar1p_Sec23p_Sec24p_Emp24p_Erp1p_Erp2p_Erv25p_Bos1p_Bet1p_complex; sec_Sec13p_Sec31p_Sec16p_Sed4p_Sec5p_Sec17p_complex; sec_Sec12p_Sar1p_Sec23p_Sec24p_Bet1p_Bos1p_complex; sec_Sec12p_Sar1p_Sec23p_Sec24p_Erv29p_Bet1p_Bos1p_complex.

Boundary reactions, Golgi membrane, leaves the system: sec_Ypt1p_Uso1p_bug1p_Bet3p_Bet5p_Trs20p_Trs23p_Trs31p_Trs33p_complex[Golgi membrane]; sec_MPOLI_complex[Golgi membrane]; sec_MPoLII_complex[Golgi membrane]; sec_Kre2p_ktr1p_ktr3p_complex[Golgi membrane]; sec_Mnn1p_Mnn2p_Mnn5p_complex[Golgi membrane]; sec_Mnn1p_complex[Golgi membrane]; sec_Arf1p_Gea1p_Gea2p_Rer1p_Erd2p_Cop1p_Sec26p_Sec27p_Sec21p_Ret2p_Sec28p_Ret3p_complex[Golgi membrane]; sec_Arf1p_Pep12p_Swa2p_Chc1p_Clc1p_Apl4p_Apl2p_Apm1p_Aps1p_complex[Golgi membrane]; sec_Rer1p_Ret2p_Cop1p_Sec27p_Sec21p_Bet1p_complex[Golgi membrane].

Boundary reactions, Golgi, leaves the system: sec Och1p complex[Golgi].

Boundary reactions, lipid particle, leaves the system: KLMA_20419_misfolding.